iPAE1146 (gregmedlock/psy_recon): Nitrogen metabolism
Organism: Pseudomonas aeruginosa PAO1
13 reactions and 20 genes.

reaction | equation | compartment | EC | gene rule | PMID
rxn00184: glutamate dehydrogenase (NADP) | H2O + NADP + L-Glutamate <=> H+ + NADPH + 2-Oxoglutarate + NH3 | cytoplasm | 1.4.1.3, 1.4.1.4, 1.4.1.13 | gdhA [PA4588] | -
rxn00138: NAD synthase (nh4) | ATP + NH3 + Deamido-NAD => NAD + PPi + AMP | cytoplasm | 6.3.1.5 | nadE [PA4920] | -
rxn00567: nitrite reductase (NO forming) | H2O + Cytochrome c3+ + NO <=> 2 H+ + Nitrite + Cytochrome c2+ | cytoplasm | 1.7.2.1 | nirF [PA0516] and nirJ [PA0511] and nirL [PA0514] and nirS [PA0519] | -
rxn13808: assimilatory nitrite reductase | 3 NADH + 4 H+ + Nitrite <=> 3 NAD + H2O + NH4OH | cytoplasm | 1.7.1.4, 1.7.1.15 | nirB [PA1781] and nirD [PA1780] | -
rxn00019: 2-Nitropropane Dioxygenase | O2 + 2 2-Nitropropane <=> 2 H+ + 2 Nitrite + 2 Acetone | cytoplasm | 1.13.11.32 | PA1024 | -
rJB00273: nitric-oxide reductase | Ubiquinol-8 + 2 NO <=> H2O + Ubiquinone-8 + Nitrous oxide | cytoplasm | - | norB [PA0524] and norC [PA0523] | -
rJB00274: nitric-oxide reductase | Ubiquinol-9 + 2 NO <=> H2O + Ubiquinone-9 + Nitrous oxide | cytoplasm | - | norB [PA0524] and norC [PA0523] | -
rxn12498: Nitrate reductase (Ubiquinol-8) | Ubiquinol-8 + Nitrate => H2O + Ubiquinone-8 + Nitrite | cytoplasm | 1.7.5.1, 1.7.99.4 | napA [PA1174] or (narG [PA3875] and narH [PA3874] and narI [PA3872] and narJ [PA3873]) | -
rJB00269: Nitrate reductase (Ubiquinol-9) | Ubiquinol-9 + Nitrate => H2O + Ubiquinone-9 + Nitrite | cytoplasm | - | napA [PA1174] or (narG [PA3875] and narH [PA3874] and narI [PA3872] and narJ [PA3873]) | -
rxn00867: histidase | L-Histidine => NH3 + Urocanate | cytoplasm | 4.3.1.3 | hutH [PA5098] or PA5093 | -
rxn05063: carbamate hydro-lyase | H2O + Cyanate <=> Carbamate | cytoplasm | 4.2.1.104 | cynS [PA2052] | -
rxn08277: Cyanate aminohydrolase | 3 H+ + H2CO3 + Cyanate => 2 CO2 + NH3 | cytoplasm | 4.2.1.104 | cynS [PA2052] | -
rxn00102: carbonate dehydratase (HCO3 equilibration reaction) | H+ + H2CO3 <=> H2O + CO2 | cytoplasm | 4.2.1.1 | cynT [PA2053] | -